Reactions with no subsystem in Enterococcus faecium 9731352 4
Subsystem of AGORA2 Enterococcus faecium 9731352 4, a genome-scale metabolic model of Enterococcus faecium 9731352 4, version 2.01. It holds 6 reactions and 6 genes.

1. ATP synthase (four protons for one ATP), EC 3.6.3.14
   ADP [cytosol] + 4 H+ [extracellular space] + phosphate [cytosol] -> ATP [cytosol] + H2O [cytosol] + 3 H+ [cytosol]
   Genes: unknown gene and SGE_RS11590 and unknown gene and SGE_RS11575 and SGE_RS11570 and unknown gene and SGE_RS11585 and unknown gene and SGE_RS11580

2. frdo, EC 1.18.1.2
   Reduced ferredoxin + NADP+ -> Oxidized ferredoxin + H+ + NADPH  (cytosol)

3. NADH dehydrogenase (menaquinone-8 & 0 protons), EC 1.6.5.3
   H+ + Menaquinone 8 + NADH -> Menaquinol 8 + NAD+  (cytosol)
   Genes: SGE_RS15720

4. NADH dehydrogenase (ubiquinone-8 ), EC 1.6.5.3
   H+ + NADH + Ubiquinone-8 -> NAD+ + Ubiquinol-8  (cytosol)
   Genes: SGE_RS15720

5. NADH dehydrogenase (demethylmenaquinone-8 & 0 protons), EC 1.6.5.3
   2-Demethylmenaquinone 8 + H+ + NADH -> 2-Demethylmenaquinol 8 + NAD+  (cytosol)
   Genes: SGE_RS15720

6. bio1
   0.0079397 10-Formyltetrahydrofolate + 0.0079397 2-Demethylmenaquinone 8 + 0.0079397 5-Methyltetrahydrofolate + 0.0079397 acyl carrier protein + 0.0018061 Peptidoglycan polymer (n subunits) + 0.0079397 Adenosylcobalamin + 0.0018061 Anteisoheptadecanoyllipoteichoic acid (n=24), linked, unsubstituted + 0.0018061 Anteisoheptadecanoyllipoteichoic acid (n=24), linked, N-acetyl-D-glucosamine + 0.0018061 Anteisoheptadecanoyllipoteichoic acid (n=24), linked, D-alanine substituted + 0.0018061 Anteisoheptadecanoyllipoteichoic acid (n=24), linked, glucose substituted + 0.26756 L-alanine + 0.0079397 S-Adenosyl-L-methionine + 0.1934 L-arginine + 0.14833 L-asparagine + 0.14833 L-aspartate + 41.2914 ATP + 0.0079397 calcium(2+) + 0.0079397 Chloride + 0.0085871 cardiolipin (tetraoctadecanoyl, n-C18:0) + 0.0085871 cardiolipin (14-methyl-hexadecanoyl, anteiso-C17) + 0.0085871 cardiolipin (15-methyl-hexadecanoyl, iso-C17) + 0.0079397 CoA + 0.0079397 Co2+ + 0.026124 CTP + 0.0079397 Cu2+ + 0.056954 L-cysteine + 0.016502 dATP + 0.010374 dCTP + 0.010374 dGTP + DNA replication + 0.016502 dTTP + 0.0079397 FAD + 0.0079397 Fe2+ + 0.0079397 Fe3+ + 0.261 L-glutamine + 0.261 L-glutamate + 0.40933 Glycine + 0.0018061 glycerol teichoic acid (n=45), linked, unsubstituted + 0.0018061 glycerol teichoic acid (n=45), linked, D-ala substituted + 0.0018061 glycerol teichoic acid (n=45), linked, glucose substituted + 0.0079397 Reduced glutathione + 0.042403 GTP + 41.257 H+ + 0.081948 L-histidine + 0.0018061 Isoheptadecanoyllipoteichoic acid (n=24), linked, unsubstituted + 0.0018061 Isoheptadecanoyllipoteichoic acid (n=24), linked, N-acetyl-D-glucosamine + 0.0018061 Isoheptadecanoyllipoteichoic acid (n=24), linked, D-alanine substituted + 0.0018061 Isoheptadecanoyllipoteichoic acid (n=24), linked, glucose substituted + 0.27043 L-isoleucine + 0.0079397 potassium + 0.34746 L-leucine + 0.3237 L-lysine + 0.1135 L-methionine + 0.0079397 magnesium + 0.0079397 Mn2+ + 0.0079397 Menaquinone 8 + 0.0079397 NAD+ + 0.0079397 NADP+ + 0.0085871 phosphatidylethanolamine (dioctadecanoyl, n-C18:0) + 0.0085871 Phosphatidylethanolamine (14-methyl-hexadecanoyl, anteiso-C17) + 0.0085871 Phosphatidylethanolamine (15-methyl-hexadecanoyl, iso-C17) + 0.0085871 Phosphatidylglycerol (dioctadecanoyl, n-C18:0) + 0.0085871 Phosphatidylglycerol (14-methyl-hexadecanoyl, anteiso-C17) + 0.0085871 Phosphatidylglycerol (15-methyl-hexadecanoyl, iso-C17) + 0.17619 L-phenylalanine + 0.0079397 Protoheme + 0.16103 L-proline + Protein biosynthesis + 0.0079397 Putrescine + 0.0079397 Pyridoxal 5-phosphate + 0.0079397 Ubiquinone-8 + 0.0079397 Riboflavin + RNA transcription + 0.21675 L-serine + 0.0079397 Siroheme + 0.0079397 sulfate + 0.0079397 Spermidine + 0.0018061 Stearoyllipoteichoic acid (n=24), linked, unsubstituted + 0.0018061 Stearoyllipoteichoic acid (n=24), linked, N-acetyl-D-glucosamine + 0.0018061 Stearoyllipoteichoic acid (n=24), linked, D-alanine substituted + 0.0018061 Stearoyllipoteichoic acid (n=24), linked, glucose substituted + 0.0018061 minor teichoic acid (acetylgalactosamine glucose phosphate, n=30) + 0.0079397 5,6,7,8-Tetrahydrofolate + 0.0079397 Thiamine diphosphate + 0.18684 L-threonine + 0.054496 L-tryptophan + 0.11104 L-tyrosine + 0.0018061 Undecaprenyl diphosphate + 0.028225 UTP + 0.30772 L-valine + 0.0079397 Zinc -> 0.0072242 Peptidoglycan polymer (n-1 subunits) + 41.257 ADP + 0.0079397 apoprotein + Produced biomass + 0.0079397 Cobinamide + 0.0079397 5,6-Dimethylbenzimidazole + 45.354 H2O + 41.2491 phosphate + 0.1849 Diphosphate  (cytosol)